One subsystem of AGORA2 Escherichia coli KTE93, a genome-scale metabolic model of Escherichia coli KTE93, version 2.01: 24 reactions and 46 genes.

1. O3-Acetyl-L-serine acetate-lyase (adding 3,4-dihydroxypyridin-1-yl)
   3,4-Dihydroxypyridine + O-Acetyl-L-serine <=> 3-(3,4-Dihydroxypyridin-1-yl)-L-alanine + Acetate + 2 H+  (cytosol)
   Genes: A1WE_RS07030 or WP_000066002.1

2. aspartate kinase, irreversible
   L-aspartate + ATP => 4-Phospho-L-aspartate + ADP  (cytosol)
   Genes: 1182696.3.160.peg or 1182696.3.4481.peg or 1182696.3.4575.peg

3. aspartate-semialdehyde dehydrogenase, EC 1.2.1.11
   L-Aspartate 4-semialdehyde + NADP+ + phosphate <=> 4-Phospho-L-aspartate + H+ + NADPH  (cytosol)
   Genes: 1182696.3.3946_2.peg

4. Choline sulfate sulfohydrolase, EC 3.1.6.6
   Choline sulfate + H2O => Choline + H+ + sulfate  (cytosol)
   Genes: A1WE_RS03345

5. choline dehydrogenase, EC 1.1.1.-, 1.1.1.1
   Choline + NAD+ => betaine aldehyde + H+ + NADH  (cytosol)
   Genes: (WP_001159126.1 or A1WE_RS20975) or (A1WE_RS02305 or A1WE_RS14880 or WP_001058819.1 or A1WE_RS15760 or A1WE_RS00220 or WP_000737378.1 or A1WE_RS03815 or WP_001519241.1 or WP_000234751.1 or A1WE_RS18165 or A1WE_RS20910)

6. betaine-aldehyde dehydrogenase, EC 1.2.1.8
   betaine aldehyde + H2O + NAD+ => glycine betaine + 2 H+ + NADH  (cytosol)
   Genes: A1WE_RS20970

7. betaine-aldehyde dehydrogenase, EC 1.2.1.8
   betaine aldehyde + H2O + NADP+ => glycine betaine + 2 H+ + NADPH  (cytosol)
   Genes: A1WE_RS20970

8. homoserine dehydrogenase (NADH), EC 1.1.1.3
   L-homoserine + NAD+ <=> L-Aspartate 4-semialdehyde + H+ + NADH  (cytosol)
   Genes: 1182696.3.160_1.peg or 1182696.3.4481_1.peg

9. homoserine dehydrogenase (NADPH), EC 1.1.1.3
   L-homoserine + NADP+ <=> L-Aspartate 4-semialdehyde + H+ + NADPH  (cytosol)
   Genes: 1182696.3.160.peg or 1182696.3.4481.peg

10. homoserine kinase, EC 2.7.1.39
   ATP + L-homoserine => ADP + H+ + O-phosphonato-L-homoserine(2-)  (cytosol)
   Genes: 1182696.3.161_6.peg

11. Threonine Synthase, EC 4.2.3.1
   H2O + O-phosphonato-L-homoserine(2-) => phosphate + L-threonine  (cytosol)
   Genes: 1182696.3.162.peg

12. Threonine aldolase
   L-threonine => Acetaldehyde + Glycine  (cytosol)
   Genes: 1182696.3.1286.peg

13. glycine-cleavage complex, EC 1.4.4.2
   Glycine + H+ + Lipoylprotein => S-Aminomethyldihydrolipoylprotein + CO2  (cytosol)
   Genes: A1WE_RS07775

14. glycine cleavage complex, EC 2.1.2.10
   S-Aminomethyldihydrolipoylprotein + 5,6,7,8-Tetrahydrofolate => Dihydrolipolprotein + 5,10-Methylenetetrahydrofolate + Ammonium  (cytosol)
   Genes: (A1WE_RS07770 and A1WE_RS07765) or (WP_001028626.1 or A1WE_RS09870)

15. glycine-cleavage complex, EC 1.8.1.4
   Dihydrolipolprotein + NAD+ => H+ + Lipoylprotein + NADH  (cytosol)
   Genes: A1WE_RS21890 or (A1WE_RS07770 and A1WE_RS07775) or (unknown gene and A1WE_RS07770 and unknown gene)

16. Glycine Hydroxymethyltransferase, Reversible, EC 2.1.2.1
   L-serine + 5,6,7,8-Tetrahydrofolate <=> Glycine + H2O + 5,10-Methylenetetrahydrofolate  (cytosol)
   Genes: 1182696.3.2929.peg

17. glycine C-acetyltransferase, EC 2.3.1.29
   Acetyl-CoA + Glycine <=> L-2-amino-3-oxobutanoic acid + CoA  (cytosol)
   Genes: 1182696.3.3475_5.peg or 1182696.3.4141_4.peg

18. L-threonine dehydrogenase, EC 1.1.1.103
   NAD+ + L-threonine => L-2-amino-3-oxobutanoic acid + H+ + NADH  (cytosol)
   Genes: 1182696.3.4140.peg

19. L-Threonine Deaminase, EC 4.3.1.19
   L-threonine => 2-Oxobutanoate + Ammonium  (cytosol)
   Genes: 1182696.3.3629_2.peg or 1182696.3.4293_3.peg

20. O-carbamoyl-L-serine ammonia-lyase (decarboxylating; pyruvate-forming)
   H2O + H+ + O-Carbamoyl-L-serine <=> CO2 + 2 Ammonium + Pyruvate  (cytosol)
   Genes: WP_000626404.1

21. 3-Phospho-D-glycerateNAD+ 2-oxidoreductase, EC 1.1.1.95
   3-Phospho-D-glycerate + NAD+ <=> 3-phosphonatooxypyruvate(3-) + H+ + NADH  (cytosol)
   Genes: 1182696.3.3193.peg or 1182696.3.785.peg

22. Phosphoserine Transaminase, EC 2.6.1.52
   3-phosphonatooxypyruvate(3-) + L-glutamate => 2-Oxoglutarate + O-Phospho-L-serine  (cytosol)
   Genes: 1182696.3.1331_2.peg

23. Phosphoserine Phosphatase (L-Serine), EC 3.1.3.3
   H2O + O-Phospho-L-serine => phosphate + L-serine  (cytosol)
   Genes: 1182696.3.141_4.peg or 1182696.3.2939_6.peg

24. d_Serine deaminase, EC 4.3.1.18
   D-serine => Ammonium + Pyruvate  (cytosol)
   Genes: A1WE_RS10415 or WP_000426396.1

Genes: A1WE_RS07030, WP_000066002.1, 1182696.3.3946_2.peg, 1182696.3.160.peg, 1182696.3.4481.peg, 1182696.3.4575.peg, A1WE_RS20970, WP_001159126.1, A1WE_RS20975, A1WE_RS02305, A1WE_RS14880, WP_001058819.1, A1WE_RS15760, A1WE_RS00220, WP_000737378.1, A1WE_RS03815, WP_001519241.1, WP_000234751.1, A1WE_RS18165, A1WE_RS20910, A1WE_RS03345, A1WE_RS07775, A1WE_RS07770, A1WE_RS07765, WP_001028626.1, A1WE_RS09870, A1WE_RS21890, 1182696.3.2929.peg, 1182696.3.3475_5.peg, 1182696.3.4141_4.peg, 1182696.3.160_1.peg, 1182696.3.4481_1.peg, 1182696.3.161_6.peg, WP_000626404.1, 1182696.3.3193.peg, 1182696.3.785.peg, 1182696.3.1331_2.peg, 1182696.3.141_4.peg, 1182696.3.2939_6.peg, A1WE_RS10415, WP_000426396.1, 1182696.3.1286.peg, 1182696.3.4140.peg, 1182696.3.3629_2.peg, 1182696.3.4293_3.peg, 1182696.3.162.peg

Subsystem: Glycine, serine, alanine, and threonine metabolism